acAcidi (celawson87/reverseEcology): Riboflavin metabolism
Organism: an organism or community that the file does not name
8 reactions and 5 genes.
The model file names no subsystems; reactions are grouped by the subsystem or pathway that their identifiers have in BiGG, VMH, KEGG or MetaCyc, so a group may be only a fragment of its pathway.

reaction | equation | compartment | EC | gene rule | PMID
rxn02474_c: 5-amino-6-(5-phosphoribitylamino)uracil:NADP+ 1'-oxidoreductase | NADP + 5-Amino-6--5-phosphoribitylaminouracil <-> NADPH + H+ + 5-Amino-6--5-phosphoribosylaminouracil | cytosol | 1.1.1.193 | acAcidi_CDS_3516 | -
rxn00300_c: GTP 7,8-8,9-dihydrolase (pyrophosphate-forming) | 3 H2O + GTP -> PPi + Formate + H+ + 2,5-Diamino-6-(5'-phosphoribosylamino)-4-pyrimidineone | cytosol | 3.5.4.25 | acAcidi_CDS_3515 | -
rxn02475_c: 2,5-Diamino-6-hydroxy-4-(5-phosphoribosylamino)-pyrimidine | H2O + H+ + 2,5-Diamino-6-(5'-phosphoribosylamino)-4-pyrimidineone -> NH3 + 5-Amino-6--5-phosphoribosylaminouracil | cytosol | 3.5.4.26 | acAcidi_CDS_3516 and acAcidi_CDS_3516 | -
rxn05040_c: 3,4-Dihydroxy-2-butanone 4-phosphate synthase | D-Ribulose5-phosphate -> Formate + H+ + 3-4-dihydroxy-2-butanone4-phosphate | cytosol | 4.1.99.12 | acAcidi_CDS_3515 and acAcidi_CDS_3515 | -
rxn03080_c: 6,7-Dimethyl-8-(1-D-ribityl)lumazine:6,7-dimethyl-8-(1-D-ribityl) | 4--1-D-Ribitylamino-5-aminouracil + 3-4-dihydroxy-2-butanone4-phosphate <-> 2 H2O + Phosphate + H+ + 6-7-Dimethyl-8--1-D-ribityllumazine | cytosol | 2.5.1.78 | acAcidi_CDS_3514 | -
rxn00048_c: 6,7-Dimethyl-8-(1-D-ribityl)lumazine:6,7-dimethyl-8-(1-D-ribityl) | 2 6-7-Dimethyl-8--1-D-ribityllumazine -> Riboflavin + 4--1-D-Ribitylamino-5-aminouracil | cytosol | 2.5.1.9 | acAcidi_CDS_4838 | -
rxn00392_c: ATP:riboflavin 5'-phosphotransferase | ATP + Riboflavin <-> ADP + FMN | cytosol | 2.7.1.26 | acAcidi_CDS_4841 and acAcidi_CDS_4841 | -
rxn00122_c: ATP:FMN adenylyltransferase | ATP + FMN -> PPi + FAD | cytosol | 2.7.7.2 | acAcidi_CDS_4841 and acAcidi_CDS_4841 | -

Genes: acAcidi_CDS_4838, acAcidi_CDS_3516, acAcidi_CDS_4841, acAcidi_CDS_3515, acAcidi_CDS_3514